Terpenoid backbone biosynthesis in an organism or community that the file does not name
Subsystem of iGEL601 (margu2/iGEL604-GEM), a genome-scale metabolic model of an organism or community that the file does not name. It holds 18 reactions and 9 genes.
The model file names no subsystems; reactions are grouped by the subsystem or pathway that their identifiers have in BiGG, VMH, KEGG or MetaCyc, so a group may be only a fragment of its pathway.

- CTP + H+ + 2-C-Methyl-D-erythritol 4-phosphate <-> Diphosphate + 4-(Cytidine 5'-diphospho)-2-C-methyl-D-erythritol. CTP: 2-C-Methyl-D-erythritol 4-phosphate cytidylyltransferase, encoded by IB49_10690 or IB49_10695.
- ATP + 4-(Cytidine 5'-diphospho)-2-C-methyl-D-erythritol -> ADP + H+ + 2-Phospho-4-(cytidine 5'-diphospho)-2-C-methyl-D-erythritol. ATP:4-(Cytidine 5'-diphospho)-2-C-methyl-D-erythritol 2-phosphotransferase, encoded by IB49_10395.
- 2-Phospho-4-(cytidine 5'-diphospho)-2-C-methyl-D-erythritol <-> CMP + 2-C-Methyl-D-erythritol 2,4-cyclodiphosphate. 2-Phospho-4-(cytidine 5'-diphospho)-2-C-methyl-D-erythritol CMP-lyase (cyclizing), encoded by IB49_10695.
- NADP+ + 2-C-Methyl-D-erythritol 4-phosphate <-> NADPH + H+ + 1-Deoxy-D-xylulose 5-phosphate. 1-Deoxy-D-xylulose-5-phosphate isomeroreductase, encoded by IB49_16505.
- 2 H+ + 2 Reduced ferredoxin + 1-Hydroxy-2-methyl-2-butenyl 4-diphosphate -> H2O + Isopentenyl diphosphate + 2 Oxidized ferredoxin. isopentenyl-diphosphate:ferredoxin oxidoreductase, encoded by IB49_04180.
- Isopentenyl diphosphate + Dimethylallyl diphosphate -> Diphosphate + Geranyl diphosphate. Dimethylallyl-diphosphate:isopentenyl-diphosphate dimethylallyltranstransferase, encoded by IB49_03760 or IB49_02825.
- Isopentenyl diphosphate + Geranyl diphosphate -> Diphosphate + trans,trans-Farnesyl diphosphate. Geranyl-diphosphate:isopentenyl-diphosphate geranyltrans-transferase, encoded by IB49_03760 or IB49_02825.
- Isopentenyl diphosphate + trans,trans-Farnesyl diphosphate -> Diphosphate + Geranylgeranyl diphosphate. trans,trans-Farnesyl-diphosphate:isopentenyl-diphosphate farnesyltranstransferase, encoded by IB49_03760 or IB49_02825.
- 5 Isopentenyl diphosphate + Geranylgeranyl diphosphate -> 5 Diphosphate + all-trans-Nonaprenyl diphosphate. geranylgeranyl-diphosphate:isopentenyl-diphosphate transtransferase (adding 5 isopentenyl units), encoded by IB49_02825.
- 7 Isopentenyl diphosphate + Geranylgeranyl diphosphate -> 7 Diphosphate + tritrans,heptacis-Undecaprenyl diphosphate. geranylgeranyl-diphosphate:isopentenyl-diphosphate cistransferase (adding 7 isopentenyl units), encoded by IB49_16495.
- 8 Isopentenyl diphosphate + trans,trans-Farnesyl diphosphate -> 8 Diphosphate + di-trans,poly-cis-Undecaprenyl diphosphate. (2E,6E)-farnesyl-diphosphate:isopentenyl-diphosphate cistransferase (adding 8 isopentenyl units), encoded by IB49_16495.
- 3 Isopentenyl diphosphate + trans,trans-Farnesyl diphosphate -> 3 Diphosphate + all-trans-Hexaprenyl diphosphate. (2E,6E)-farnesyl-diphosphate:isopentenyl-diphosphate farnesyltranstransferase (adding 3 isopentenyl units), encoded by IB49_02825.
- 4 Isopentenyl diphosphate + trans,trans-Farnesyl diphosphate -> 4 Diphosphate + all-trans-Heptaprenyl diphosphate. (2E,6E)-farnesyl-diphosphate:isopentenyl-diphosphate farnesyltranstransferase (adding 4 isopentenyl units), encoded by IB49_02825 or IB49_02835.
- 5 Isopentenyl diphosphate + trans,trans-Farnesyl diphosphate -> 5 Diphosphate + all-trans-Octaprenyl diphosphate. (2E,6E)-farnesyl-diphosphate:isopentenyl-diphosphate farnesyltranstransferase (adding 5 isopentenyl units), encoded by IB49_02825.
- Isopentenyl diphosphate + Geranyl diphosphate -> Diphosphate + 2-cis,6-trans-Farnesyl diphosphate. Z-farnesyl diphosphate synthase, encoded by IB49_16495.
- 7 Isopentenyl diphosphate + 2-cis,6-trans-Farnesyl diphosphate -> 7 Diphosphate + trans,octacis-Decaprenyl diphosphate. (2Z,6E)-farnesyl-diphosphate:isopentenyl-diphosphate farnesylcistransferase (adding 7 isopentenyl units), encoded by IB49_16495.
- 7 Isopentenyl diphosphate + Geranyl diphosphate -> 7 Diphosphate + all-trans-Nonaprenyl diphosphate. geranyl-diphosphate:isopentenyl-diphosphate transtransferase (adding 7 isopentenyl units), encoded by IB49_02825.
- 2 H+ + 2 Reduced ferredoxin + 1-Hydroxy-2-methyl-2-butenyl 4-diphosphate -> H2O + 2 Oxidized ferredoxin + Dimethylallyl diphosphate. dimethylallyl diphosphate:ferredoxin oxidoreductase, encoded by IB49_04180.

Genes: IB49_03760, IB49_02825, IB49_10690, IB49_10695, IB49_10395, IB49_16505, IB49_04180, IB49_16495, IB49_02835